A KEGG organism pathway
Organism: Lactococcus lactis subsp. cremoris MG1363 (Prokaryotes > Bacteria > Bacilli > Lactococcus)
Genes are placed on KEGG's reference pathway by orthology. The organism may not use every step.

[Genes]
llmg_0360: D-alanine-D-alanine ligase [K01921; EC 6.3.2.4]
alr (llmg_1704): Alr protein [K01775; EC 5.1.1.1]
murF (llmg_0361): UDP-N-acetylmuramoylalanyl-D-glutamyl-2,6-diaminopimelate--D-alanyl-D-alanine ligase [K01929; EC 6.3.2.10]
mraY (llmg_1678): phospho-N-acetylmuramoyl-pentapeptide-transferase [K01000; EC 2.7.8.13]
murG (llmg_0913): UDP-N-acetylglucosamine--N-acetylmuramyl-(pentapeptide) pyrophosphoryl-undecaprenol N-acetylglucosamine transferase [K02563; EC 2.4.1.227]
dacB (llmg_1578): DacB protein [K07260; EC 3.4.17.14]

This pathway is Vancomycin resistance - Lactococcus lactis subsp. cremoris MG1363.
KEGG pathway llm01502
Class: Human Diseases > Drug resistance: antimicrobial

Vancomycin (VCM) is a glycopeptide antibiotic agent that inhibits the synthesis of peptidolgycan in the production of bacterial cell walls. It is active in most Gram-positive bacteria and acts by binding to the D-Ala-D-Ala C-terminus of pentapeptide, thus blocking the addition of subunits to the peptidoglycan backbone. The resistance to VCM was first described among enterococci in the late 1980s in Europe. Subsequently, vancomycin-resistant enteococci (VRE) have been observed in many countries. The genes encoding resistance are carried on plasmids that can tranfer themselves from cell to cell and on tranponsons that can jump from plamids to the chromosome. Up to now, at least six resistance operon types are characterized, namely VanA, VanB, VanC, VanD, VanE and VanG. The VanA and VanB operons are detected on plasmids or in the chromosome, whereas the rest are found in the chromosome. In addition, Streptomyces, which is non-pathogenic, non-glycopeptide-producing actinomycete, also shows high-level resistance to VCM. In Streptomyces, novel genes (vanK and vanJ) are characterized with no counterparts found in the resistance clusters of pathogenic bacteria. The expression of vancomycin resistance pathway is induced by the VanS-VanR two component system, and D-Ala-D-Lac or D-Ala-D-Ser dipsipeptides are formed in place of D-Ala-D-Ala dipeptide. Thus, VCM cannot bind to pentadepsipeptide[D-Lac] or pentadepsipeptide[D-Ser]. The D-Ala-D-Lac variation shows high levels of resistance to VCM, especially in VanA type, wheras the D-Ala-D-Ser variation shows low levels of resistance. The modified pepidoglycan can interact with cross-linking enzymes (PBPs), thus cell wall is successfully formed.
